Folate transport and metabolism - Shewanella sp. MR-7
KEGG pathway shm04981
Organism: Shewanella sp. MR-7 (Prokaryotes > Bacteria > other Gammaproteobacteria > Shewanella)
Genes are placed on KEGG's reference pathway by orthology. The organism may not use every step.
Only part of this genome's gene assignments is listed here.
Class: Organismal Systems > Digestive system

Genes:
  Shewmr7_3120: dihydrofolate reductase [K00287; EC 1.5.1.3]
  Shewmr7_3184: methionine synthase (B12-dependent) [K00548; EC 2.1.1.13]
  Shewmr7_2943: thymidylate synthase [K00560; EC 2.1.1.45]
  Shewmr7_1160: serine hydroxymethyltransferase [K00600; EC 2.1.2.1]
  Shewmr7_0617: 5-formyltetrahydrofolate cyclo-ligase [K01934; EC 6.3.3.2]
